glycolate and glyoxylate degradation I in an organism or community that the file does not name
Subsystem of output_pathwaytools_UTI89 (PaulineGHG/aucomana), a genome-scale metabolic model of an organism or community that the file does not name. It holds 4 reactions and 7 genes.

- D-glycerate + ATP → H+ + 2-phospho-D-glycerate + ADP in the cytosol. glycerate kinase 1, encoded by (UTI89_C0542) or (UTI89_C3555) or (UTI89_C5029).
- an oxidized unknown electron carrier + glycolate → a reduced unknown two electron carrier + glyoxylate in the cytosol. glycolate oxidase subunit D, encoded by UTI89_C3394.
- H+ + 2 glyoxylate → CO2 + tartronate semialdehyde in the cytosol. glyoxylate carboligase, encoded by UTI89_C0536.
- D-glycerate + NAD+ ⇌ H+ + tartronate semialdehyde + NADH in the cytosol. 2-hydroxy-3-oxopropionate reductase, encoded by (UTI89_C0538) or (UTI89_C3556).